A KEGG organism pathway
Organism: Chlamydia trachomatis G/11074 (Prokaryotes > Bacteria > Chlamydiota > Chlamydia)
Projected from a reference pathway through KEGG orthologs, so not all of it need apply to this organism.

## Genes
  G11074_03955: transcription-repair coupling factor [K03723; EC 5.6.2.4]
  G11074_01710: excinuclease ABC subunit A [K03701]
  G11074_03075: excinuclease ABC subunit B [K03702]
  uvrC (G11074_04185): excinuclease ABC subunit C [K03703]
  G11074_03195: DNA helicase [K03657; EC 5.6.2.4]
  ligA (G11074_00755): NAD-dependent DNA ligase LigA [K01972; EC 6.5.1.2]

Name of this pathway: Nucleotide excision repair - Chlamydia trachomatis G/11074
KEGG pathway ctn03420
Class: Genetic Information Processing > Replication and repair

Nucleotide excision repair (NER) is a mechanism to recognize and repair bulky DNA damage caused by compounds, environmental carcinogens, and exposure to UV-light. In humans hereditary defects in the NER pathway are linked to at least three diseases: xeroderma pigmentosum (XP), Cockayne syndrome (CS), and trichothiodystrophy (TTD). The repair of damaged DNA involves at least 30 polypeptides within two different sub-pathways of NER known as transcription-coupled repair (TCR-NER) and global genome repair (GGR-NER). TCR refers to the expedited repair of lesions located in the actively transcribed strand of genes by RNA polymerase II (RNAP II). In GGR-NER the first step of damage recognition involves XPC-hHR23B complex together with XPE complex (in prokaryotes, uvrAB complex). The following steps of GGR-NER and TCR-NER are similar.
